# Sulfur cycle - Haliotis asinina (tropical abalone)
KEGG pathway hasi01320
Organism: Haliotis asinina (tropical abalone) (Eukaryotes > Animals > other Protostomes > Mollusks)
Genes are placed on KEGG's reference pathway by orthology. The organism may not use every step.
Only part of this genome's gene assignments is listed here.
Class: Pathway map

## Reactions
* Sulfate => Adenylyl sulfate. ATP + Sulfate <=> Diphosphate + Adenylyl sulfate (R00529, EC 2.7.7.4). Catalysed by 3'-phosphoadenosine 5'-phosphosulfate synthase: 137285260.
* Adenylyl sulfate => 3'-Phosphoadenylyl sulfate. ATP + Adenylyl sulfate <=> ADP + 3'-Phosphoadenylyl sulfate (R00509, EC 2.7.1.25). Catalysed by 3'-phosphoadenosine 5'-phosphosulfate synthase: 137285260.
* Sulfite => Hydrogen sulfide. Hydrogen sulfide + 3 NADP+ + 3 H2O <=> Sulfite + 3 NADPH + 3 H+ (R00858, EC 1.8.1.2). Catalysed by sulfite reductase (NADPH) flavoprotein alpha-component: 137284296.
* Hydrogen sulfide => L-Cysteine. O-Acetyl-L-serine + Hydrogen sulfide <=> L-Cysteine + Acetate (R00897, EC 2.5.1.47). Catalysed by cysteine synthase: 137267922.
